sulfolactate degradation III in an organism or community that the file does not name
Subsystem of SRR22360830_bin.16 (ParkinsonLab/Chicken_microbiome), a genome-scale metabolic model of an organism or community that the file does not name. It holds 7 reactions and 1 gene.

reaction | equation | compartment | EC | gene rule | PMID
L-Aspartate:2-oxoglutarate aminotransferase | 2-Oxoglutarate + L-Aspartate <=> L-Glutamate + Oxaloacetate | cytosol | 2.6.1.1 | k141_25292_2_925 | -
L-Phenylalanine:2-oxoglutarate aminotransferase | 2-Oxoglutarate + L-Phenylalanine <=> L-Glutamate + Phenylpyruvate | cytosol | 2.6.1.1, 2.6.1.57, 2.6.1.27 | k141_25292_2_925 | -
L-Tyrosine:2-oxoglutarate aminotransferase | 2-Oxoglutarate + L-Tyrosine <=> L-Glutamate + p-hydroxyphenylpyruvate | cytosol | 2.6.1.1 | k141_25292_2_925 | -
L-Cysteine:2-oxoglutarate aminotransferase | 2-Oxoglutarate + L-Cysteine <=> L-Glutamate + Mercaptopyruvate | cytosol | 2.6.1.1 | k141_25292_2_925 | -
L-Cysteate:2-oxoglutarate aminotransferase | 2-Oxoglutarate + L-Cysteate <=> L-Glutamate + 3-Sulfopyruvate | cytosol | 2.6.1.1 | k141_25292_2_925 | -
3-Sulfino-L-alanine:2-oxoglutarate aminotransferase | 2-Oxoglutarate + 3-Sulfinoalanine <=> L-Glutamate + 3-Sulfinopyruvate | cytosol | 2.6.1.1 | k141_25292_2_925 | -
L-erythro-4-Hydroxyglutamate:2-oxoglutarate aminotransferase | 2-Oxoglutarate + (2S,4R)-2-amino-4-hydroxypentanedioate <=> L-Glutamate + (2R)-2-hydroxy-4-oxopentanedioate | cytosol | 2.6.1.1 | k141_25292_2_925 | -